# Cardiolipin Biosynthesis CL(a-13:0/i-12:0/a-17:0/i-12:0) (SMP0045317, PW046223)

Organism: Homo sapiens
Category: Disease

## Description
Cardiolipin (CL) is an important component of the inner mitochondrial membrane where it constitutes about 20% of the total lipid composition. It is essential for the optimal function of numerous enzymes that are involved in mitochondrial energy metabolism. (Wikipedia) Cardiolipin biosynthesis occurs mainly in the mitochondria, but there also exists an alternative synthesis route for CDP-diacylglycerol that takes place in the endoplasmic reticulum. This second route may supplement this pathway. All membrane-localized enzymes are coloured dark green in the image. First, dihydroxyacetone phosphate (or glycerone phosphate) from glycolysis is used by the cytosolic enzyme glycerol-3-phosphate dehydrogenase [NAD(+)] to synthesize sn-glycerol 3-phosphate. Second, the mitochondrial outer membrane enzyme glycerol-3-phosphate acyltransferase esterifies an acyl-group to the sn-1 position of sn-glycerol 3-phosphate to form 1-acyl-sn-glycerol 3-phosphate (lysophosphatidic acid or LPA). Third, the enzyme 1-acyl-sn-glycerol-3-phosphate acyltransferase converts LPA into phosphatidic acid (PA or 1,2-diacyl-sn-glycerol 3-phosphate) by esterifying an acyl-group to the sn-2 position of the glycerol backbone. PA is then transferred to the inner mitochondrial membrane to continue cardiolipin synthesis. Fourth, magnesium-dependent phosphatidate cytidylyltransferase catalyzes the conversion of PA into CDP-diacylglycerol. Fifth, CDP-diacylglycerol--glycerol-3-phosphate 3-phosphatidyltransferase synthesizes phosphatidylglycerophosphate (PGP). Sixth, phosphatidylglycerophosphatase and protein-tyrosine phosphatase dephosphorylates PGP to form phosphatidylglycerol (PG). Last, cardiolipin synthase catalyzes the synthesis of cardiolipin by transferring a phosphatidyl group from a second CDP-diacylglycerol to PG. It requires a divalent metal cation cofactor. Newly synthesized cardiolipins undergo remodeling, a process carried out by the enzyme tafazzin. A mutated tafazzin gene disrupts this post-synthetic remodeling and causes Barth syndrome (BTHS), an X-linked human disease (PMID: 16973164). BTHS patients seem to lack acyl specificity and consequently, many potential cardiolipin species can exist (PMID: 16226238).

## Reactions and transport
1. NADH + Dihydroxyacetone phosphate + Hydrogen Ion => NAD + Glycerol 3-phosphate; catalyst: Glycerol-3-phosphate dehydrogenase [NAD(+)], cytoplasmic (GPD1)
2. Anteisotridecanoyl-CoA + Glycerol 3-phosphate => Coenzyme A + LPA(a-13:0/0:0); catalyst: Glycerol-3-phosphate acyltransferase 1, mitochondrial (GPAM)
3. Isododecanoyl-CoA + LPA(a-13:0/0:0) => Coenzyme A + PA(a-13:0/i-12:0); catalyst: 1-acyl-sn-glycerol-3-phosphate acyltransferase epsilon (AGPAT5)
4. PA(a-13:0/i-12:0) + Cytidine triphosphate => CDP-DG(a-13:0/i-12:0) + Pyrophosphate; catalyst: Phosphatidate cytidylyltransferase 2 (CDS2); EC 2.7.7.41
5. CDP-DG(a-13:0/i-12:0) + Glycerol 3-phosphate => Cytidine monophosphate + PGP(a-13:0/i-12:0); catalyst: CDP-diacylglycerol--glycerol-3-phosphate 3-phosphatidyltransferase, mitochondrial (PGS1); EC 2.7.8.5
6. Water + PGP(a-13:0/i-12:0) => PG(a-13:0/i-12:0) + Phosphate; catalyst: Phosphatidylglycerophosphatase and protein-tyrosine phosphatase 1 (PTPMT1)
7. PG(a-13:0/i-12:0) + CDP-DG(a-17:0/i-12:0) => CL(a-13:0/i-12:0/a-17:0/i-12:0) + Cytidine monophosphate; catalyst: Cardiolipin synthase (CRLS1)

## Linked pathways
Glycolysis via Dihydroxyacetone phosphate

## Proteins
Phosphatidate cytidylyltransferase 2 (CDS2, O95674); Cardiolipin synthase (CRLS1, Q9UJA2); CDP-diacylglycerol--glycerol-3-phosphate 3-phosphatidyltransferase, mitochondrial (PGS1, Q32NB8); Glycerol-3-phosphate acyltransferase 1, mitochondrial (GPAM, Q9HCL2); Glycerol-3-phosphate dehydrogenase [NAD(+)], cytoplasmic (GPD1, P21695); Phosphatidylglycerophosphatase and protein-tyrosine phosphatase 1 (PTPMT1, Q8WUK0); 1-acyl-sn-glycerol-3-phosphate acyltransferase epsilon (AGPAT5, Q9NUQ2)

## Metabolites
Anteisotridecanoyl-CoA; CDP-DG(a-13:0/i-12:0); CDP-DG(a-17:0/i-12:0); CL(a-13:0/i-12:0/a-17:0/i-12:0); Coenzyme A; Cytidine monophosphate; Cytidine triphosphate; Dihydroxyacetone phosphate; Glycerol 3-phosphate; Hydrogen Ion; Isododecanoyl-CoA; LPA(a-13:0/0:0); NAD; NADH; PA(a-13:0/i-12:0); PG(a-13:0/i-12:0); PGP(a-13:0/i-12:0); Phosphate; Pyrophosphate; Water

## References
PMID 16678169, PMID 21173190, PMID 22409430, PMID 18238778, PMID 16460752, PMID 24549054, PMID 7772607, PMID 14702039, PMID 17974005